# Metabolic pathways - Momordica charantia (bitter melon) (part 12 of 13)
KEGG pathway mcha01100
Organism: Momordica charantia (bitter melon) (Eukaryotes > Plants > Eudicots > Cucumber family)
Derived from the reference map by orthology, which does not show that the pathway is active here.

Further reactions:
* Lactosylceramide <=> Glucosylceramide. Lactosylceramide + H2O <=> Glucosylceramide + D-Galactose (R03355, EC 3.2.1.23). Catalysed by beta-galactosidase: 111010223; beta-galactosidase: BGAL17.
* Lactosylceramide sulfate <=> Gangliotriaosylceramide-II3 sulfate. Gangliotriaosylceramide-II3 sulfate + H2O <=> Lactosylceramide sulfate + N-Acetyl-D-galactosamine (R12963, EC 3.2.1.52). Catalysed by hexosaminidase: HEXO1, HEXO3, HEXO2.
* Glutathione <=> Cys-Gly. Glutathione + H2O <=> Cys-Gly + L-Glutamate (R00494, EC 3.4.19.13). Catalysed by gamma-glutamyltranspeptidase / glutathione hydrolase / leukotriene-C4 hydrolase: GGT1 (111005973), 111021933.
* Cys-Gly <=> Glycine + L-Cysteine. Cys-Gly + H2O <=> L-Cysteine + Glycine (R00899, EC 3.4.11.1, 3.4.11.2). Catalysed by leucyl aminopeptidase: 111024703, 111024709; aminopeptidase N: 111024934.
* Glutathione <=> (5-L-Glutamyl)-L-amino acid. Glutathione + L-Amino acid <=> Cys-Gly + (5-L-Glutamyl)-L-amino acid (R01262, EC 2.3.2.2). Catalysed by gamma-glutamyltranspeptidase / glutathione hydrolase / leukotriene-C4 hydrolase: GGT1, 111021933.
* (5-L-Glutamyl)-L-amino acid <=> 5-Oxoproline. (5-L-Glutamyl)-L-amino acid <=> 5-Oxoproline + L-Amino acid (R03749, EC 4.3.2.9). Catalysed by gamma-glutamylcyclotransferase, plant: 111005209, 111011188, 111011785.
* Glutathione <=> R-S-Glutathione. RX + Glutathione <=> Halide + R-S-Glutathione (R03522, EC 2.5.1.18). Catalysed by glutathione S-transferase: 111007459, GSTT1 (111008222), 111008627, 111008922, GSTL2 (111009950), 111011783, 111011946, 111012827, 111012885, 111013921, 111014954, 111015102, 111015974, 111018228, 111019191, 111019456, 111019458, 111019459, 111019471, 111019568, 111019578, 111021055, 111024553, 111024554, 111024555, 111024577; glutathione dehydrogenase/transferase: 111010278, 111010279, DHAR3.
* R-S-Glutathione <=> R-S-Cysteinylglycine. R-S-Glutathione + H2O <=> R-S-Cysteinylglycine + L-Glutamate (R03916, EC 2.3.2.2). Catalysed by gamma-glutamyltranspeptidase / glutathione hydrolase / leukotriene-C4 hydrolase: GGT1, 111021933.
* R-S-Cysteinylglycine <=> S-Substituted L-cysteine. R-S-Cysteinylglycine + H2O <=> S-Substituted L-cysteine + Glycine (R04951, EC 3.4.11.1, 3.4.11.2). Catalysed by leucyl aminopeptidase: 111024703, 111024709; aminopeptidase N: 111024934.
* Glutathione disulfide <=> Glutathione. 2 Glutathione + NADP+ <=> Glutathione disulfide + NADPH + H+ (R00115, EC 1.8.1.7). Catalysed by glutathione reductase (NADPH): 111016013, GR (111022835).
* Glutathione disulfide <=> Glutathione. Hydrogen peroxide + 2 Glutathione <=> Glutathione disulfide + 2 H2O (R00274, EC 1.11.1.9). Catalysed by glutathione peroxidase: 111010846, 111014739, 111018440, 111022751, 111025929, 111026000.
* Glutathione disulfide <=> Glutathione. 2 Glutathione + ROOH <=> Glutathione disulfide + H2O + ROH (R12578, EC 1.11.1.27). Catalysed by peroxiredoxin 6: PER1.
* Paragloboside <=> IV4Gala-nLc4-Cer. UDP-D-galactose + Paragloboside <=> UDP + IV4Gala-nLc4-Cer (R11375, EC 2.4.1.228). Catalysed by lactosylceramide 4-alpha-galactosyltransferase: 111010894, 111014925.
* Dolichyl diphosphate <=> Dolichyl phosphate. Dolichyl diphosphate + H2O <=> Dolichyl phosphate + Orthophosphate (R01004, EC 3.6.1.43). Catalysed by dolichyldiphosphatase: LPPGAMMA (111015057).
* Peptide <=> L-Proline. Peptide + H2O <=> L-Proline + Peptide (R00135, EC 3.4.11.5). Catalysed by proline iminopeptidase: PIP (111017736).
* Pyridoxal <=> Pyridoxal phosphate. Pyridoxal phosphate + H2O <=> Pyridoxal + Orthophosphate (R00173, EC 3.1.3.74). Catalysed by pyridoxal phosphate phosphatase PHOSPHO2: 111014454, 111016449, 111018867, 111019530.
* P1,P3-Bis(5'-adenosyl) triphosphate <=> ADP. P1,P3-Bis(5'-adenosyl) triphosphate + H2O <=> ADP + AMP (R00187, EC 3.6.1.29). Catalysed by bis(5'-adenosyl)-triphosphatase: FHIT (111014874), 111020419.
* L-Asparagine <=> L-Aspartate. L-Asparagine + H2O <=> L-Aspartate + Ammonia (R00485, EC 3.5.1.1). Catalysed by L-asparaginase / beta-aspartyl-peptidase: ASPGB1 (111011731), ASPGA1 (111023560).
* Formamide <=> Ammonia. Formamide + H2O <=> Formate + Ammonia (R00524, EC 3.5.1.49). Catalysed by formamidase: 111005614.
* L-Asparagine <=> L-Aspartate. ATP + L-Aspartate + L-Glutamine + H2O <=> AMP + Diphosphate + L-Asparagine + L-Glutamate (R00578, EC 6.3.5.4). Catalysed by asparagine synthase (glutamine-hydrolysing): ASN2 (111005610), 111017090.
* ITP <=> IDP. ITP + H2O <=> IDP + Orthophosphate (R00719, EC 3.6.1.5). Catalysed by apyrase: 111014161; apyrase: 111021140, 111021142, 111023164.
* IDP <=> IMP. IDP + H2O <=> IMP + Orthophosphate (R00961, EC 3.6.1.5). Catalysed by apyrase: 111014161; apyrase: 111021140, 111021142, 111023164.
* ITP <=> IMP. ITP + H2O <=> IMP + Diphosphate (R00720, EC 3.6.1.66). Catalysed by XTP/dITP diphosphohydrolase: 111016105.
* ITP <=> IDP. ATP + IDP <=> ADP + ITP (R00722, EC 2.7.4.6). Catalysed by nucleoside-diphosphate kinase: 111008082, NDPK2, NDPK1.
* Ethanol <=> Acetaldehyde. Ethanol + NADP+ <=> Acetaldehyde + NADPH + H+ (R00746, EC 1.1.1.2). Catalysed by alcohol dehydrogenase (NADP+): 111013569, 111013741.
* Ethanol <=> Acetaldehyde. Ethanol + NAD+ <=> Acetaldehyde + NADH + H+ (R00754, EC 1.1.1.1). Catalysed by alcohol dehydrogenase: 111009049, 111024893; S-(hydroxymethyl)glutathione dehydrogenase / alcohol dehydrogenase: 111014031, 111014078, 111020255, 111020365, HOT5; alcohol dehydrogenase class-P: 111021700, 111021701.
* 2-(alpha-Hydroxyethyl)thiamine diphosphate <=> Acetaldehyde. Acetaldehyde + Thiamin diphosphate <=> 2-(alpha-Hydroxyethyl)thiamine diphosphate (R00755, EC 4.1.1.1). Catalysed by pyruvate decarboxylase: 111012435, 111013786, 111013814, 111013816, 111013817, 111015108, 111018977.
* Sucrose 6'-phosphate <=> UDP-glucose. UDP-glucose + D-Fructose 6-phosphate <=> UDP + Sucrose 6'-phosphate (R00766, EC 2.4.1.14). Catalysed by sucrose-phosphate synthase: 111005729, SPS1F (111006848), SPS3F (111009771), ATSPS4F (111020244).
* D-Sorbitol <=> D-Fructose. D-Sorbitol + NAD+ <=> D-Fructose + NADH + H+ (R00875, EC 1.1.1.14). Catalysed by L-iditol 2-dehydrogenase: 111011471, 111011472.
* Dolichyl phosphate D-mannose <=> GDP-mannose + Dolichyl phosphate. GDP-mannose + Dolichyl phosphate <=> GDP + Dolichyl phosphate D-mannose (R01009, EC 2.4.1.83). Catalysed by dolichol-phosphate mannosyltransferase: DPMS1 (111005719); dolichol phosphate-mannose biosynthesis regulatory protein: DPMS2; dolichol-phosphate mannosyltransferase subunit 3: DPMS3 (111008085).
* D-Ribose <=> D-Ribose 5-phosphate. ATP + D-Ribose <=> ADP + D-Ribose 5-phosphate (R01051, EC 2.7.1.15). Catalysed by ribokinase: 111012879.
* ADP-ribose <=> D-Ribose 5-phosphate. ADP-ribose + H2O <=> AMP + D-Ribose 5-phosphate (R01054, EC 3.6.1.13, 3.6.1.53). Catalysed by manganese-dependent ADP-ribose/CDP-alcohol diphosphatase: 111009099; ADP-ribose/FAD diphosphatase: NUDX23.
* L-Asparagine <=> 3-Cyano-L-alanine. L-Asparagine <=> 3-Cyano-L-alanine + H2O (R01267, EC 3.5.5.4, 4.2.1.65). Catalysed by beta-cyano-L-alanine hydratase/nitrilase: 111012712.
* Nicotinamide-beta-riboside <=> Nicotinamide. Nicotinamide-beta-riboside + H2O <=> Nicotinamide + D-Ribose (R01273, EC 3.2.2.3). Catalysed by uridine nucleosidase: URH1, URH2.
* 2-Oxosuccinamate <=> Oxaloacetate. 2-Oxosuccinamate + H2O <=> Oxaloacetate + Ammonia (R00348, EC 3.5.1.3). Catalysed by omega-amidase: 111006541.
* Acyl-[acyl-carrier protein] <=> trans-2,3-Dehydroacyl-[acyl-carrier protein]. Acyl-[acyl-carrier protein] + NADP+ <=> trans-2,3-Dehydroacyl-[acyl-carrier protein] + NADPH + H+ (R01404, EC 1.3.1.10, 1.3.1.-). Catalysed by enoyl-[acyl-carrier protein] reductase I: 111021238, 111021451; mitochondrial enoyl-[acyl-carrier protein] reductase / trans-2-enoyl-CoA reductase: 111023547.
* 1,4-beta-D-Xylan <=> D-Xylose. D-Xylose + 1,4-beta-D-Xylan <=> 1,4-beta-D-Xylan + H2O (R01433, EC 3.2.1.37). Catalysed by xylan 1,4-beta-xylosidase: 111012316, 111021667.
* D-Xylose <=> D-Xylulose (R01432, EC 5.3.1.5). Catalysed by xylose isomerase: 111020849.
* alpha-D-Xylose 1-phosphate <=> UDP-D-xylose. UTP + alpha-D-Xylose 1-phosphate <=> Diphosphate + UDP-D-xylose (R01471, EC 2.7.7.64). Catalysed by UDP-sugar pyrophosphorylase: USP.
* Deoxycytidine <=> dCMP. dCMP + H2O <=> Deoxycytidine + Orthophosphate (R01664, EC 3.1.3.5, 3.1.3.89). Catalysed by 5'/3'-nucleotidase: 111009400, 111020355; 5'-deoxynucleotidase: 111015177, 111020874.
* Butanoic acid <=> Butanoyl-CoA. ATP + Butanoic acid + CoA <=> AMP + Diphosphate + Butanoyl-CoA (R01176, EC 6.2.1.2). Catalysed by acetate/butyrate---CoA ligase: AAE7.
* Pyridoxal <=> Pyridoxine. Pyridoxine + NADP+ <=> Pyridoxal + NADPH + H+ (R01708, EC 1.1.1.65). Catalysed by pyridoxine 4-dehydrogenase: PLR1 (111009412).
* Pyridoxal <=> Pyridoxamine. Pyridoxamine + H2O + Oxygen <=> Pyridoxal + Ammonia + Hydrogen peroxide (R01710, EC 1.4.3.5). Catalysed by pyridoxamine 5'-phosphate oxidase: 111016386.
* Pyridoxal <=> Pyridoxine. Pyridoxine + Oxygen <=> Pyridoxal + Hydrogen peroxide (R01711, EC 1.4.3.5). Catalysed by pyridoxamine 5'-phosphate oxidase: 111016386.
* (R)-S-Lactoylglutathione <=> (R)-Lactate. (R)-S-Lactoylglutathione + H2O <=> Glutathione + (R)-Lactate (R01736, EC 3.1.2.6). Catalysed by hydroxyacylglutathione hydrolase: 111015186, GLY2 (111015942).
* ADP-ribose <=> alpha-D-Ribose 1-phosphate. ADP-ribose + H2O <=> alpha-D-Ribose 1-phosphate + AMP (R01885, EC 3.6.1.21). Catalysed by ADP-sugar diphosphatase: NUDX14.
* D-Glucosamine <=> D-Glucosamine 6-phosphate. ATP + D-Glucosamine <=> ADP + D-Glucosamine 6-phosphate (R01961, EC 2.7.1.1). Catalysed by hexokinase: HKL3, HXK2, HXK3, 111020661, 111021608, HXK1.
* Imidazole-4-acetaldehyde <=> Imidazole-4-acetate. Imidazole-4-acetaldehyde + NAD+ + H2O <=> Imidazole-4-acetate + NADH + H+ (R04065, EC 1.2.1.3). Catalysed by aldehyde dehydrogenase (NAD+): ALDH3H1, ALDH2B4, ALDH3F1, 111017407, 111025564; aldehyde dehydrogenase family 7 member A1: ALDH7B4.
* 5alpha-Pregnane-3,20-dione <=> Progesterone. 5alpha-Pregnane-3,20-dione + NADP+ <=> Progesterone + NADPH + H+ (R02208, EC 1.3.1.22). Catalysed by 3-oxo-5-alpha-steroid 4-dehydrogenase 3 / polyprenol reductase: 111007527.
* Arachidonate <=> Phosphatidylcholine. Phosphatidylcholine + H2O <=> 1-Acyl-sn-glycero-3-phosphocholine + Arachidonate (R01317, EC 3.1.1.4). Catalysed by secretory phospholipase A2: PLA2-ALPHA; TAG lipase / steryl ester hydrolase / phospholipase A2 / LPA acyltransferase: 111021312.
* Nicotinamide-beta-riboside <=> Nicotinamide D-ribonucleotide. Nicotinamide D-ribonucleotide + H2O <=> Nicotinamide-beta-riboside + Orthophosphate (R02323, EC 3.1.3.5, 3.1.3.-). Catalysed by 5'/3'-nucleotidase: 111009400, 111020355; pyrimidine and pyridine-specific 5'-nucleotidase: 111015583.
* Nicotinamide D-ribonucleotide <=> NAD+. NAD+ + H2O <=> AMP + Nicotinamide D-ribonucleotide (R00103, EC 3.6.1.22, 3.6.1.9). Catalysed by ectonucleotide pyrophosphatase/phosphodiesterase family member 1/3: 111021915; NAD+ diphosphatase: NUDX19, 111014483.
* Nicotinamide D-ribonucleotide <=> NAD+. ATP + Nicotinamide D-ribonucleotide <=> Diphosphate + NAD+ (R00137, EC 2.7.7.1, 2.7.7.18). Catalysed by nicotinamide mononucleotide adenylyltransferase: NMNAT.
* Deoxyuridine <=> dUMP. ATP + Deoxyuridine <=> ADP + dUMP (R02099, EC 2.7.1.21). Catalysed by thymidine kinase: TK1A, 111012527.
* Deoxyuridine <=> dUMP. dUMP + H2O <=> Deoxyuridine + Orthophosphate (R02102, EC 3.1.3.5, 3.1.3.89). Catalysed by 5'/3'-nucleotidase: 111009400, 111020355; 5'-deoxynucleotidase: 111015177, 111020874.
* Cinnamaldehyde <=> Cinnamoyl-CoA. Cinnamaldehyde + CoA + NADP+ <=> Cinnamoyl-CoA + NADPH + H+ (R02506, EC 1.2.1.44). Catalysed by cinnamoyl-CoA reductase: 111020774, 111020985, 111020994.
* Cinnamoyl-CoA <=> trans-Cinnamate. ATP + trans-Cinnamate + CoA <=> AMP + Diphosphate + Cinnamoyl-CoA (R02255, EC 6.2.1.12). Catalysed by 4-coumarate--CoA ligase: 111007257, 111008964, 111008965, 111018921, ACOS5, 111020482, 111020820, 111020903, 111024459.
* (R)-S-Lactoylglutathione <=> Methylglyoxal. (R)-S-Lactoylglutathione <=> Glutathione + Methylglyoxal (R02530, EC 4.4.1.5). Catalysed by lactoylglutathione lyase: GLX1 (111010851), 111012317, 111012318, 111014505, 111019033, 111020459, 111024242.
* Prostaglandin F2alpha <=> Prostaglandin E2. Prostaglandin F2alpha + NADP+ <=> Prostaglandin E2 + NADPH + H+ (R02581, EC 1.1.1.184, 1.1.1.189). Catalysed by carbonyl reductase 1: 111007240, 111019666.
* Prostaglandin E2 <=> Prostaglandin H2. Prostaglandin H2 <=> Prostaglandin E2 (R02265, EC 5.3.99.3). Catalysed by microsomal prostaglandin-E synthase 2: 111006921, 111013903; cytosolic prostaglandin-E synthase: 111006038.
* N-Trimethyl-2-aminoethylphosphonate <=> CMP-N-trimethyl-2-aminoethylphosphonate. CTP + N-Trimethyl-2-aminoethylphosphonate <=> Diphosphate + CMP-N-trimethyl-2-aminoethylphosphonate (R02590, EC 2.7.7.15). Catalysed by choline-phosphate cytidylyltransferase: 111006849.
* beta-D-Fructose 2,6-bisphosphate <=> beta-D-Fructose 6-phosphate. beta-D-Fructose 2,6-bisphosphate + H2O <=> beta-D-Fructose 6-phosphate + Orthophosphate (R02731, EC 3.1.3.46). Catalysed by 6-phosphofructo-2-kinase / fructose-2,6-biphosphatase 3: F2KP (111017015).
* beta-D-Fructose 6-phosphate <=> alpha-D-Glucose 6-phosphate. alpha-D-Glucose 6-phosphate <=> beta-D-Fructose 6-phosphate (R02740, EC 5.3.1.9). Catalysed by glucose-6-phosphate isomerase: PGI1, 111023987.
* 2-Deoxy-D-ribose 5-phosphate <=> Deoxyribose. 2-Deoxy-D-ribose 5-phosphate + ADP <=> Deoxyribose + ATP (R02750, EC 2.7.1.15). Catalysed by ribokinase: 111012879.
* 3-Oxoacyl-[acyl-carrier protein] <=> (3R)-3-Hydroxyacyl-[acyl-carrier protein]. (3R)-3-Hydroxyacyl-[acyl-carrier protein] + NADP+ <=> 3-Oxoacyl-[acyl-carrier protein] + NADPH + H+ (R02767, EC 1.1.1.100). Catalysed by 3-oxoacyl-[acyl-carrier protein] reductase: 111004877, 111022892.
* (3R)-3-Hydroxyacyl-[acyl-carrier protein] <=> trans-2,3-Dehydroacyl-[acyl-carrier protein]. (3R)-3-Hydroxyacyl-[acyl-carrier protein] <=> trans-2,3-Dehydroacyl-[acyl-carrier protein] + H2O (R10208, EC 4.2.1.59). Catalysed by 3-hydroxyacyl-[acyl-carrier-protein] dehydratase: 111008425.
* UDPMurNAc(oyl-L-Ala-D-gamma-Glu-L-Lys-D-Ala-D-Ala) <=> MurAc(oyl-L-Ala-D-gamma-Glu-L-Lys-D-Ala-D-Ala)-diphospho-undecaprenol. UDPMurNAc(oyl-L-Ala-D-gamma-Glu-L-Lys-D-Ala-D-Ala) + di-trans,poly-cis-Undecaprenyl phosphate <=> UMP + MurAc(oyl-L-Ala-D-gamma-Glu-L-Lys-D-Ala-D-Ala)-diphospho-undecaprenol (R05629, EC 2.7.8.13). Catalysed by phospho-N-acetylmuramoyl-pentapeptide-transferase: TRANS11.
* MurAc(oyl-L-Ala-D-gamma-Glu-L-Lys-D-Ala-D-Ala)-diphospho-undecaprenol <=> Undecaprenyl-diphospho-N-acetylmuramoyl-(N-acetylglucosamine)-L-alanyl-gamma-D-glutamyl-L-lysyl-D-alanyl-D-alanine. MurAc(oyl-L-Ala-D-gamma-Glu-L-Lys-D-Ala-D-Ala)-diphospho-undecaprenol + UDP-N-acetyl-alpha-D-glucosamine <=> Undecaprenyl-diphospho-N-acetylmuramoyl-(N-acetylglucosamine)-L-alanyl-gamma-D-glutamyl-L-lysyl-D-alanyl-D-alanine + UDP (R05662, EC 2.4.1.227). Catalysed by UDP-N-acetylglucosamine--N-acetylmuramyl-(pentapeptide) pyrophosphoryl-undecaprenol N-acetylglucosamine transferase: 111008791.
* XTP <=> Xanthosine 5'-phosphate. XTP + H2O <=> Xanthosine 5'-phosphate + Diphosphate (R02720, EC 3.6.1.66). Catalysed by XTP/dITP diphosphohydrolase: 111016105.
* Tropine <=> Tropinone. Tropine + NADP+ <=> Tropinone + NADPH + H+ (R02832, EC 1.1.1.206). Catalysed by tropinone reductase I: 111010272, 111012129, 111015115, 111015116, 111025533.
* Pantetheine <=> Pantetheine 4'-phosphate. ATP + Pantetheine <=> ADP + Pantetheine 4'-phosphate (R02971, EC 2.7.1.33). Catalysed by type II pantothenate kinase: PANK1.
* Leukotriene B4 <=> Leukotriene A4. Leukotriene A4 + H2O <=> Leukotriene B4 (R03057, EC 3.3.2.6). Catalysed by leukotriene-A4 hydrolase: 111006242.
* 3-Mercaptolactate <=> Mercaptopyruvate. 3-Mercaptolactate + NAD+ <=> Mercaptopyruvate + NADH + H+ (R03104, EC 1.1.1.27). Catalysed by L-lactate dehydrogenase: 111021951.
* Kaempferol <=> Dihydrokaempferol. Dihydrokaempferol + 2-Oxoglutarate + Oxygen <=> Kaempferol + Succinate + CO2 + H2O (R03126, EC 1.14.20.6). Catalysed by flavonol synthase: FLS1.
* 4-Trimethylammoniobutanal <=> 4-Trimethylammoniobutanoate. 4-Trimethylammoniobutanal + NAD+ + H2O <=> 4-Trimethylammoniobutanoate + NADH + H+ (R03283, EC 1.2.1.3). Catalysed by aldehyde dehydrogenase (NAD+): ALDH3H1, ALDH2B4, ALDH3F1, 111017407, 111025564; aldehyde dehydrogenase family 7 member A1: ALDH7B4.
* 1D-myo-Inositol 3,4,5,6-tetrakisphosphate <=> 1D-myo-Inositol 1,3,4,5,6-pentakisphosphate. ATP + 1D-myo-Inositol 3,4,5,6-tetrakisphosphate <=> ADP + 1D-myo-Inositol 1,3,4,5,6-pentakisphosphate (R03479, EC 2.7.1.134). Catalysed by inositol-1,3,4-trisphosphate 5/6-kinase / inositol-tetrakisphosphate 1-kinase: 111004509, 111004909, 111014868, 111017207.
* 2-Hydroxyglutarate <=> 2-Oxoglutarate. 2-Hydroxyglutarate + FAD <=> 2-Oxoglutarate + FADH2 (R03534, EC 1.1.99.2). Catalysed by 2-hydroxyglutarate dehydrogenase: 111021786.
* 3'-AMP <=> Adenosine. 3'-AMP + H2O <=> Adenosine + Orthophosphate (R01562, EC 3.1.3.6). Catalysed by 5'/3'-nucleotidase: 111009400, 111020355.
* 3'-UMP <=> Uridine. 3'-UMP + H2O <=> Uridine + Orthophosphate (R01877, EC 3.1.3.6). Catalysed by 5'/3'-nucleotidase: 111009400, 111020355.
* Cyanate <=> Carbamate. Cyanate + H+ + HCO3- <=> CO2 + Carbamate (R03546, EC 4.2.1.104). Catalysed by cyanate lyase: CYN (111020919).
* Carbamate <=> Carbamoyl phosphate. ATP + Carbamate <=> ADP + Carbamoyl phosphate (R01395, EC 6.3.5.5). Catalysed by carbamoyl-phosphate synthase large subunit: CARB; carbamoyl-phosphate synthase small subunit: CARA.
* L-Selenocysteine <=> L-Alanine + Hydrogen selenide. L-Selenocysteine + Reduced acceptor <=> Hydrogen selenide + L-Alanine + Acceptor (R03599, EC 4.4.1.16). Catalysed by cysteine desulfurase / selenocysteine lyase: CPNIFS (111020663).
* (9Z,11E)-(13S)-13-Hydroperoxyoctadeca-9,11-dienoic acid <=> Linoleate. Linoleate + Oxygen <=> (9Z,11E)-(13S)-13-Hydroperoxyoctadeca-9,11-dienoic acid (R03626, EC 1.13.11.12). Catalysed by lipoxygenase: 111013426, 111017305, 111017309, 111017327, 111017337, 111019373, LOX6, 111021194, 111021205, 111021206, 111021225.
* Linoleate <=> Phosphatidylcholine. Phosphatidylcholine + H2O <=> 1-Acyl-sn-glycero-3-phosphocholine + Linoleate (R07064, EC 3.1.1.4). Catalysed by secretory phospholipase A2: PLA2-ALPHA; TAG lipase / steryl ester hydrolase / phospholipase A2 / LPA acyltransferase: 111021312.
* Glutaminyl-tRNA <=> L-Glutamine. ATP + L-Glutamine + tRNA(Gln) <=> AMP + Diphosphate + Glutaminyl-tRNA (R03652, EC 6.1.1.18). Catalysed by glutaminyl-tRNA synthetase: OVA9 (111006940).
* Aminoacetone <=> Methylglyoxal. Aminoacetone + H2O + Oxygen <=> Methylglyoxal + Ammonia + Hydrogen peroxide (R02529, EC 1.4.3.21). Catalysed by primary-amine oxidase: 111006817, 111009573, AO1, 111025981, 111026010.
* Phylloquinone <=> Phylloquinol. Phylloquinone + NADH + H+ <=> Phylloquinol + NAD+ (R03816, EC 1.6.5.2). Catalysed by NAD(P)H dehydrogenase (quinone): 111005987, 111012498, 111017097, 111017233, FQR1.
* Tryparedoxin <=> Tryparedoxin disulfide. 2'-Deoxyribonucleoside diphosphate + Tryparedoxin disulfide + H2O <=> Ribonucleoside diphosphate + Tryparedoxin (R08363, EC 1.17.4.1). Catalysed by ribonucleoside-diphosphate reductase subunit M1: 111005845, 111017235; ribonucleoside-diphosphate reductase subunit M2: 111006221, RNR2A.
* Protein lysine <=> Protein N6-methyl-L-lysine. Protein lysine + S-Adenosyl-L-methionine <=> Protein N6-methyl-L-lysine + S-Adenosyl-L-homocysteine (R03875, EC 2.1.1.354, 2.1.1.355, 2.1.1.356, 2.1.1.357, 2.1.1.368, 2.1.1.369, 2.1.1.60). Catalysed by [histone H3]-lysine9 N-trimethyltransferase EHMT: SUVH4 (111016869), 111022642, SUVH9 (111024563); [histone H3]-lysine4/36 N-trimethyltransferase SMYD: SDG37 (111011880); [histone H3]-lysine27 N-trimethyltransferase EZH2: SWN (111022418); [histone H3]-lysine36 N-dimethyltransferase SETMAR: SDG20 (111016650); calmodulin-lysine N-methyltransferase: 111005460; [histone H3]-lysine4 N-trimethyltransferase ATXR3: SDG2 (111007749); [histone H3]-lysine9 N-dimethyltransferase: 111021743; [histone H3]-lysine27 N-methyltransferase: ATXR6 (111009360), ATXR5 (111013416).
* Protein N6-methyl-L-lysine <=> Protein N6,N6-dimethyl-L-lysine. S-Adenosyl-L-methionine + Protein N6-methyl-L-lysine <=> S-Adenosyl-L-homocysteine + Protein N6,N6-dimethyl-L-lysine (R04866, EC 2.1.1.354, 2.1.1.355, 2.1.1.356, 2.1.1.357, 2.1.1.368, 2.1.1.60). Catalysed by [histone H3]-lysine9 N-trimethyltransferase EHMT: SUVH4, 111022642, SUVH9; [histone H3]-lysine4/36 N-trimethyltransferase SMYD: SDG37; [histone H3]-lysine27 N-trimethyltransferase EZH2: SWN; [histone H3]-lysine36 N-dimethyltransferase SETMAR: SDG20; calmodulin-lysine N-methyltransferase: 111005460; [histone H3]-lysine4 N-trimethyltransferase ATXR3: SDG2; [histone H3]-lysine9 N-dimethyltransferase: 111021743.
* Protein N6,N6-dimethyl-L-lysine <=> Protein N6,N6,N6-trimethyl-L-lysine. S-Adenosyl-L-methionine + Protein N6,N6-dimethyl-L-lysine <=> S-Adenosyl-L-homocysteine + Protein N6,N6,N6-trimethyl-L-lysine (R04867, EC 2.1.1.354, 2.1.1.355, 2.1.1.356, 2.1.1.60). Catalysed by [histone H3]-lysine9 N-trimethyltransferase EHMT: SUVH4, 111022642, SUVH9; [histone H3]-lysine4/36 N-trimethyltransferase SMYD: SDG37; [histone H3]-lysine27 N-trimethyltransferase EZH2: SWN; calmodulin-lysine N-methyltransferase: 111005460; [histone H3]-lysine4 N-trimethyltransferase ATXR3: SDG2.
* Glutaminyl-tRNA <=> L-Glutamyl-tRNA(Gln). Glutaminyl-tRNA + L-Glutamate + Orthophosphate + ADP <=> L-Glutamyl-tRNA(Gln) + L-Glutamine + ATP + H2O (R03905, EC 6.3.5.7). Catalysed by aspartyl-tRNA(Asn)/glutamyl-tRNA(Gln) amidotransferase subunit A: 111016822; aspartyl-tRNA(Asn)/glutamyl-tRNA(Gln) amidotransferase subunit B: GATB (111009788); aspartyl-tRNA(Asn)/glutamyl-tRNA(Gln) amidotransferase subunit C: 111013151.
* 1,4-beta-D-Xylan <=> UDP-D-xylose. UDP-D-xylose + 1,4-beta-D-Xylan <=> UDP + 1,4-beta-D-Xylan (R03928, EC 2.4.2.24). Catalysed by 1,4-beta-D-xylan synthase: CSLD5 (111022429).
* 3'-CMP <=> Cytidine. 3'-CMP + H2O <=> Cytidine + Orthophosphate (R02370, EC 3.1.3.6). Catalysed by 5'/3'-nucleotidase: 111009400, 111020355.
* 3-Hydroxyisovaleryl-CoA <=> 3-Methylcrotonyl-CoA. 3-Hydroxyisovaleryl-CoA <=> 3-Methylcrotonyl-CoA + H2O (R04137, EC 4.2.1.17). Catalysed by enoyl-CoA hydratase: ECHIA.
* Globoside <=> alpha-D-Galactosyl-(1->4)-beta-D-galactosyl-(1->4)-beta-D-glucosyl-(1<->1)-ceramide. alpha-D-Galactosyl-(1->4)-beta-D-galactosyl-(1->4)-beta-D-glucosyl-(1<->1)-ceramide + N-Acetyl-D-galactosamine <=> Globoside + H2O (R04184, EC 3.2.1.52). Catalysed by hexosaminidase: HEXO1, HEXO3, HEXO2.
* alpha-D-Galactosyl-(1->4)-beta-D-galactosyl-(1->4)-beta-D-glucosyl-(1<->1)-ceramide <=> Lactosylceramide. alpha-D-Galactosyl-(1->4)-beta-D-galactosyl-(1->4)-beta-D-glucosyl-(1<->1)-ceramide + H2O <=> D-Galactose + Lactosylceramide (R03618, EC 3.2.1.22). Catalysed by alpha-galactosidase: 111010230, 111010280, 111015913, 111015929.
* (2S,3S)-3-Hydroxy-2-methylbutanoyl-CoA <=> 2-Methylbut-2-enoyl-CoA. (2S,3S)-3-Hydroxy-2-methylbutanoyl-CoA <=> 2-Methylbut-2-enoyl-CoA + H2O (R04204, EC 4.2.1.17). Catalysed by enoyl-CoA hydratase: ECHIA.
* 2-Methylbut-2-enoyl-CoA <=> (S)-2-Methylbutanoyl-CoA. (S)-2-Methylbutanoyl-CoA + Acceptor <=> 2-Methylbut-2-enoyl-CoA + Reduced acceptor (R03172, EC 1.3.8.7). Catalysed by acyl-CoA dehydrogenase: IBR3.
* 2-Aminoethylphosphonate <=> CMP-2-aminoethylphosphonate. CTP + 2-Aminoethylphosphonate <=> Diphosphate + CMP-2-aminoethylphosphonate (R04247, EC 2.7.7.14). Catalysed by ethanolamine-phosphate cytidylyltransferase: 111007046, PECT1.
* CMP-2-aminoethylphosphonate <=> Diacylglyceryl-2-aminoethylphosphonate. CMP-2-aminoethylphosphonate + 1,2-Diacyl-sn-glycerol <=> CMP + Diacylglyceryl-2-aminoethylphosphonate (R04920, EC 2.7.8.1). Catalysed by ethanolaminephosphotransferase: 111015624, 111017563.
* O-1-Alk-1-enyl-2-acyl-sn-glycero-3-phosphoethanolamine <=> 1-Alkenyl-2-acylglycerol. O-1-Alk-1-enyl-2-acyl-sn-glycero-3-phosphoethanolamine + H2O <=> 1-Alkenyl-2-acylglycerol + Ethanolamine phosphate (R07381, EC 3.1.4.3). Catalysed by phospholipase C: NPC6, NPC1, NPC2, 111022768.
* O-1-Alk-1-enyl-2-acyl-sn-glycero-3-phosphoethanolamine <=> 1-Alkenyl-2-acylglycerol. O-1-Alk-1-enyl-2-acyl-sn-glycero-3-phosphoethanolamine + CMP <=> 1-Alkenyl-2-acylglycerol + CDP-ethanolamine (R07384, EC 2.7.8.1). Catalysed by ethanolaminephosphotransferase: 111015624, 111017563.
* O-1-Alk-1-enyl-2-acyl-sn-glycero-3-phosphoethanolamine <=> 2-Acyl-1-(1-alkenyl)-sn-glycero-3-phosphate. O-1-Alk-1-enyl-2-acyl-sn-glycero-3-phosphoethanolamine + H2O <=> 2-Acyl-1-(1-alkenyl)-sn-glycero-3-phosphate + Ethanolamine (R07385, EC 3.1.4.4). Catalysed by phospholipase D1/2: 111004699, PLDDELTA, PLDP1, 111014077, 111015574, 111016045, PLDEPSILON, 111020410, 111021129, 111023278; phospholipase D3/4: 111008064.
* Phosphatidylinositol-3,4,5-trisphosphate <=> 1-Phosphatidyl-D-myo-inositol 4,5-bisphosphate. Phosphatidylinositol-3,4,5-trisphosphate + H2O <=> 1-Phosphatidyl-D-myo-inositol 4,5-bisphosphate + Orthophosphate (R04513, EC 3.1.3.67). Catalysed by phosphatidylinositol-3,4,5-trisphosphate 3-phosphatase and dual-specificity protein phosphatase PTEN: 111005300, PTEN1, PEN2.
* D-Galactosyl-N-acetyl-D-galactosaminyl-(N-acetylneuraminyl)-D-galactosyl-D-glucosylceramide <=> N-Acetyl-D-galactosaminyl-(N-acetylneuraminyl)-D-galactosyl-D-glucosylceramide. D-Galactosyl-N-acetyl-D-galactosaminyl-(N-acetylneuraminyl)-D-galactosyl-D-glucosylceramide + H2O <=> N-Acetyl-D-galactosaminyl-(N-acetylneuraminyl)-D-galactosyl-D-glucosylceramide + D-Galactose (R04633, EC 3.2.1.23). Catalysed by beta-galactosidase: BGAL17.
* N-Acetyl-D-galactosaminyl-(N-acetylneuraminyl)-D-galactosyl-D-glucosylceramide <=> GM3. N-Acetyl-D-galactosaminyl-(N-acetylneuraminyl)-D-galactosyl-D-glucosylceramide + H2O <=> GM3 + N-Acetyl-D-galactosamine (R04586, EC 3.2.1.52). Catalysed by hexosaminidase: HEXO1, HEXO3, HEXO2.
* 5-Hydroxyindoleacetaldehyde <=> 5-Hydroxyindoleacetate. 5-Hydroxyindoleacetaldehyde + NAD+ + H2O <=> 5-Hydroxyindoleacetate + H+ + NADH (R04903, EC 1.2.1.3). Catalysed by aldehyde dehydrogenase (NAD+): ALDH3H1, ALDH2B4, ALDH3F1, 111017407, 111025564; aldehyde dehydrogenase family 7 member A1: ALDH7B4.
* 5-Hydroxykynurenamine <=> 5-Hydroxykynurenine. 5-Hydroxykynurenamine + CO2 <=> 5-Hydroxykynurenine (R04909, EC 4.1.1.28). Catalysed by aromatic-L-amino-acid/L-tryptophan decarboxylase: AAS.
* L-Selenocystathionine <=> Selenohomocysteine. L-Selenocystathionine + H2O <=> Selenohomocysteine + Ammonia + Pyruvate (R04941, EC 4.4.1.13). Catalysed by cysteine-S-conjugate beta-lyase: CBL.
* Selenohomocysteine <=> L-Selenomethionine. Selenohomocysteine + 5-Methyltetrahydropteroyltri-L-glutamate <=> L-Selenomethionine + Tetrahydropteroyltri-L-glutamate (R09365, EC 2.1.1.14). Catalysed by 5-methyltetrahydropteroyltriglutamate--homocysteine methyltransferase: 111016496, 111021702, 111022481.
* L-Selenomethionine <=> Methaneselenol. L-Selenomethionine + H2O <=> Methaneselenol + Ammonia + 2-Oxobutanoate (R04770, EC 4.4.1.11). Catalysed by methionine-gamma-lyase: 111014781, 111026086.
* L-Selenomethionine <=> Se-Methylselenomethionine. S-Adenosyl-L-methionine + L-Selenomethionine <=> S-Adenosyl-L-homocysteine + Se-Methylselenomethionine (R04772, EC 2.1.1.12). Catalysed by methionine S-methyltransferase: MMT (111008456).
* L-Selenomethionine <=> Selenomethionyl-tRNA(Met). ATP + L-Selenomethionine + tRNA(Met) <=> AMP + Diphosphate + Selenomethionyl-tRNA(Met) (R04773, EC 6.1.1.10). Catalysed by methionyl-tRNA synthetase: OVA1 (111006379), 111009713, 111017803.
* GA1 <=> GA2. GA1 + H2O <=> GA2 + D-Galactose (R05112, EC 3.2.1.23). Catalysed by beta-galactosidase: BGAL17.
